Fatty Acid Degradation in Bacillus infantis NRRL B-14911
Subsystem of 1367477.3 (emmamglass/ProbioticsAndWomensHealth), a genome-scale metabolic model of Bacillus infantis NRRL B-14911. It holds 9 reactions and 33 genes.
The model file names no subsystems; reactions are grouped by the subsystem or pathway that their identifiers have in BiGG, VMH, KEGG or MetaCyc, so a group may be only a fragment of its pathway.
Identifiers like btk:BT9727_2327 are KEGG genes, often of other species, which seem to stand in for this genome's matching genes.

1. Butanoyl-CoA:oxygen 2-oxidoreductase (rxn31412_c), EC 1.3.3.6, 1.3.8.1, 1.3.99.-
   Butyryl-CoA + FAD ⇌ Crotonyl-CoA + FADH2  (cytosol)
   Genes: btk:BT9727_2327 or fre:Franean1_4497 or bif:N288_11575 or ctc:CTC_01387 or anm:GFC28_2786 or bif:N288_07805 or bif:N288_23935 or bif:N288_03700 or eat:EAT1b_0815

2. Probable Enoyl-Coa Hydratase/Isomerase (rxn34630_c), EC 4.2.1.-, 4.2.1.17, 4.2.1.55
   H2O + Crotonyl-CoA ⇌ (S)-3-Hydroxybutyryl-CoA  (cytosol)
   Genes: dex:HWD60_13890 or bif:N288_09095 or bif:N288_07830 or bif:N288_19405 or bif:N288_07045 or pir:VN12_13235

3. Long-Chain-3-Hydroxyacyl-Coa Dehydrogenase (rxn27455_c), EC 1.1.1.211, 1.1.1.35
   (S)-3-Hydroxybutyryl-CoA + NAD ⇌ Acetoacetyl-CoA + NADH + H+  (cytosol)
   Genes: bif:N288_05050 or cbw:RR42_s3042 or bif:N288_21215

4. Acetyl-Coa C-Acyltransferase, Putative / 3-Ketoacyl-Coa Thiolase, Putative (rxn31210_c), EC 2.3.1.9
   2 Acetyl-CoA ⇌ CoA + Acetoacetyl-CoA  (cytosol)
   Genes: bif:N288_07185 or esi:Exig_0397 or bif:N288_23950 or bif:N288_17535

5. Lauroyl-CoA:(acceptor) 2,3-oxidoreductase (rxn31441_c), EC 1.3.3.6, 1.3.99.-, 1.3.99.13
   (2E)-Dodecenoyl-CoA + FADH2 → Lauroyl-CoA + FAD  (cytosol)
   Genes: btk:BT9727_2327 or fre:Franean1_4497 or bif:N288_11575 or bif:N288_07805 or bif:N288_03700

6. Octanoyl-CoA:oxygen 2-oxidoreductase (rxn31439_c), EC 1.3.3.6, 1.3.99.-, 1.3.99.13
   (2E)-Octenoyl-CoA + FADH2 → Octanoyl-CoA + FAD  (cytosol)
   Genes: btk:BT9727_2327 or fre:Franean1_4497 or bif:N288_11575 or bif:N288_07805 or bif:N288_03700

7. Decanoyl-CoA:(acceptor) 2,3-oxidoreductase (rxn31451_c), EC 1.3.3.6, 1.3.99.-, 1.3.99.13
   (2E)-Decenoyl-CoA + FADH2 → Decanoyl-CoA + FAD  (cytosol)
   Genes: btk:BT9727_2327 or fre:Franean1_4497 or bif:N288_11575 or bif:N288_07805 or bif:N288_03700

8. primary_alcohol:NAD+ oxidoreductase (rxn05871_c), EC 1.1.1.1, 1.1.1.71
   1-Alcohol + NAD ⇌ NADH + H+ + RCHO  (cytosol)
   Genes: rpc:RPC_2974 or bif:N288_03165 or bif:N288_24615 or bxe:Bxe_B2518 or caby:Cabys_569 or btk:BT9727_0165

9. Aldehyde:NAD+ oxidoreductase (rxn15053_c), EC 1.2.1.3, 1.2.1.5
   H2O + NAD + RCHO ⇌ Fatty acid + NADH + 2 H+  (cytosol)
   Genes: bif:N288_02875 or bif:N288_12280 or bif:N288_14955 or bif:N288_04285 or bif:N288_11990